Porphyrin and chlorophyll metabolism in Clostridiales bacterium VE202-14
Subsystem of 1232452.0 (lanl/friendlyNets), a genome-scale metabolic model of Clostridiales bacterium VE202-14. It holds 32 reactions and 25 genes.
The model file names no subsystems; reactions are grouped by the subsystem or pathway that their identifiers have in BiGG, VMH, KEGG or MetaCyc, so a group may be only a fragment of its pathway.

1. S-Adenosyl-L-methionine:precorrin-4 C20-methyltransferase (rxn02775_c0), EC 2.1.1.130
   Precorrin 2 + S-Adenosyl-L-methionine <-> Precorrin 3A + S-Adenosyl-homocysteine + H+  (cytosol)
   Genes: MCX7951642.1

2. cobalt-precorrin-4 methyltransferase (rxn04048_c0), EC 2.1.1.133
   S-Adenosyl-L-methionine + Cobalt-precorrin 4 <-> S-Adenosyl-homocysteine + Cobalt-precorrin 5 + H+  (cytosol)
   Genes: MCX7951643.1

3. S-adenosyl-L-methionine:cobalt-precorrin-5B (C1)-methyltransferase (rxn07587_c0), EC 2.1.1.195
   S-Adenosyl-L-methionine + Cobalt-precorrin 5B <-> Cobalt-precorrin 6 + S-Adenosyl-homocysteine + H+  (cytosol)
   Genes: MCX7951639.1

4. precorrin-3B C17-methyltransferase (rxn04047_c0), EC 2.1.1.131
   Cobalt-precorrin 3 + S-Adenosyl-L-methionine <-> S-Adenosyl-homocysteine + Cobalt-precorrin 4  (cytosol)
   Genes: MCX7951645.1

5. cobalt-precorrin 5A acylhydrolase (rxn07586_c0), EC 3.7.1.12
   H2O + Cobalt-precorrin 5 <-> Cobalt-precorrin 5B + Acetaldehyde  (cytosol)
   Genes: MCX7951644.1

6. ATP:cob(I)yrinic acid-a,c-diamide Cobeta-adenosyltransferase (rxn03535_c0), EC 2.5.1.17
   Cob(I)yrinate diamide + ATP + H+ -> Triphosphate + Adenosyl cobyrinate diamide  (cytosol)
   Genes: MCX7952003.1

7. adenosylcobyric acid synthase (glutamine-hydrolysing) (rxn03540_c0), EC 6.3.5.10
   4 H2O + 4 ATP + 4 L-Glutamine + Adenosyl cobyrinate diamide -> 4 ADP + 4 Phosphate + 4 L-Glutamate + 4 H+ + Adenosylcobyric acid  (cytosol)
   Genes: MCX7951632.1

8. L-Glutamate:tRNA(Glu) ligase (AMP-forming) (rxn06937_c0), EC 6.1.1.17, 6.1.1.24
   tRNA-Glu + ATP + L-Glutamate -> L-Glutamyl-tRNA-Glu + PPi + AMP + H+  (cytosol)
   Genes: MCX7951531.1 or MCX7951531.1

9. L-glutamate-semialdehyde: NADP+ oxidoreductase(L-glutamyl-tRNA(Glu)-forming) (rxn06591_c0), EC 1.2.1.70
   NADPH + H+ + L-Glutamyl-tRNA-Glu <-> NADP + L-Glutamate1-semialdehyde + tRNA-Glu  (cytosol)
   Genes: MCX7951647.1

10. (S)-4-Amino-5-oxopentanoate 4,5-aminomutase (rxn01629_c0), EC 5.4.3.8
   5-Aminolevulinate <-> L-Glutamate1-semialdehyde  (cytosol)
   Genes: MCX7951652.1

11. adenosylcobyric acid:(R)-1-aminopropan-2-yl phosphate ligase (rxn04384_c0), EC 6.3.1.10
   (R)-1-Aminopropan-2-yl phosphate + Adenosylcobyric acid + ATP -> Adenosyl cobinamide phosphate + ADP + Phosphate + H+  (cytosol)
   Genes: MCX7951633.1

12. Adenosyl cobinamide phosphate guanyltransferase (rxn03537_c0), EC 2.7.7.62
   GTP + Adenosyl cobinamide phosphate -> Adenosylcobinamide-GDP + PPi + H+  (cytosol)
   Genes: MCX7951626.1

13. Adenosylcobalamin 5'-phosphate synthase (rxn03538_c0), EC 2.7.8.26
   alpha-Ribazole + Adenosylcobinamide-GDP <-> Calomide + H+ + GMP  (cytosol)
   Genes: MCX7951627.1

14. adenosylcobyric acid:(R)-1-aminopropan-2-ol ligase (ADP-forming) (rxn05054_c0), EC 6.3.1.10
   1-Aminopropan-2-ol + ATP + Adenosylcobyric acid -> ADP + Phosphate + H+ + Adenosyl cobinamide  (cytosol)
   Genes: MCX7951633.1

15. Adenosyl cobinamide kinase (rxn03536_c0), EC 2.7.1.156
   Adenosyl cobinamide + ATP -> ADP + H+ + Adenosyl cobinamide phosphate  (cytosol)
   Genes: MCX7951626.1

16. rxn04413 (rxn04413_c0), EC 2.7.1.156
   GTP + Adenosyl cobinamide -> GDP + H+ + Adenosyl cobinamide phosphate  (cytosol)
   Genes: MCX7951626.1

17. 5-aminolevulinate hydro-lyase (adding 5-aminolevulinate and cyclizing; porphobilinogen-forming) (rxn00029_c0), EC 4.2.1.24
   2 5-Aminolevulinate -> 2 H2O + H+ + Porphobilinogen  (cytosol)
   Genes: MCX7951651.1

18. porphobilinogen:(4-[2-carboxyethyl]-3-[carboxymethyl]pyrrol-2-yl)methyltransferase (hydrolysing) (rxn00060_c0), EC 2.5.1.61, 4.3.1.8
   4 Porphobilinogen + H2O -> Hydroxymethylbilane + 4 NH3  (cytosol)
   Genes: MCX7951649.1

19. Hydroxymethylbilane hydro-lyase(cyclizing) (rxn02264_c0), EC 4.2.1.75
   Hydroxymethylbilane <-> UroporphyrinogenIII + H2O  (cytosol)
   Genes: MCX7951650.1

20. precorrin-8X methylmutase (rxn04052_c0), EC 5.4.1.2, 5.4.99.60
   Cobalt-precorrin 8 + 2 H+ <-> Cobyrinate  (cytosol)
   Genes: MCX7951638.1

21. cobyrinate:L-glutamine amido-ligase (ADP-forming) (rxn06979_c0), EC 6.3.5.11
   2 H2O + 2 ATP + 2 L-Glutamine + Cobyrinate -> Cob(II)yrinate diamide + 2 ADP + 2 Phosphate + 2 L-Glutamate + 2 H+  (cytosol)
   Genes: MCX7951636.1

22. S-Adenosyl-L-methionine:1-precorrin-6Y C5,15-methyltransferase (C-12-decarboxylating) (rxn03491_c0), EC 2.1.1.132
   Precorrin 6B + 2 S-Adenosyl-L-methionine -> Precorrin 8 + CO2 + 2 S-Adenosyl-homocysteine + 2 H+  (cytosol)
   Genes: MCX7951641.1

23. ATP:cobinamide Cobeta-adenosyltransferase (rxn05029_c0), EC 2.5.1.17
   Cobinamide + ATP + H+ -> Triphosphate + Adenosyl cobinamide  (cytosol)
   Genes: MCX7952003.1

24. ATP:cob(I)alamin Co-beta-adenosyltransferase (rxn01084_c0), EC 2.5.1.17
   Cbl + ATP -> Calomide + Triphosphate  (cytosol)
   Genes: MCX7952003.1

25. ATP:L-threonine O-phosphotransferase (rxn04386_c0), EC 2.7.1.-, 2.7.1.177
   ATP + L-Threonine -> ADP + H+ + L-Threonine phosphate  (cytosol)
   Genes: MCX7951635.1

26. L-threonine-O-3-phosphate carboxy-lyase (rxn04385_c0), EC 4.1.1.81
   L-Threonine phosphate + H+ -> CO2 + (R)-1-Aminopropan-2-yl phosphate  (cytosol)
   Genes: MCX7951634.1

27. Nicotinate-nucleotide:dimethylbenzimidazole phospho-D-ribosyltransferase (rxn02897_c0), EC 2.4.2.21
   Dimethylbenzimidazole + Nicotinate ribonucleotide <-> H+ + Niacin + alpha-Ribazole 5'-phosphate  (cytosol)
   Genes: MCX7951625.1

28. alpha-ribazole 5-phosphate phosphatase (rxn03150_c0), EC 3.1.3.73
   alpha-Ribazole 5'-phosphate + H2O -> alpha-Ribazole + Phosphate  (cytosol)
   Genes: MCX7951628.1

29. precorrin-6Y:NADP+ oxidoreductase (rxn03492_c0), EC 1.3.1.54
   NADP + Precorrin 6B <-> Precorrin 6A + NADPH + H+  (cytosol)
   Genes: MCX7951646.1

30. S-Adenosyl-L-methionine:uroporphyrin-III C-methyltransferase (rxn02774_c0), EC 1.3.1.76
   NAD + Precorrin 2 -> NADH + 2 H+ + Sirohydrochlorin  (cytosol)

31. sirohydrochlorin cobalt-lyase (rxn04045_c0), EC 4.99.1.3
   Co2+ + Sirohydrochlorin <-> Cobalt-precorrin 2 + 2 H+  (cytosol)
   Genes: MCX7951637.1

32. S-Adenosyl-L-methionine:uroporphyrin-III C-methyltransferase (rxn02056_c0), EC 4.99.1.4
   Sirohydrochlorin + Fe2+ -> 2 H+ + Siroheme  (cytosol)